Cecum.out.p_ctg.gfa.seq.fa.len.circular.fa.085 (ParkinsonLab/ChickenGIT_modeling): poly(ribitol phosphate) wall teichoic acid biosynthesis I (B. subtilis)
Organism: an organism or community that the file does not name
5 reactions and 3 genes.

- H2O + ATP -> Phosphate + H+ + ADP in the cytosol. ATP phosphohydrolase (protein-secreting) (EC 7.6.2.2, 3.6.3.44), encoded by Cecum_out_p_ctg_gfa_seq_fa_len_circular__271042_272784 or Cecum_out_p_ctg_gfa_seq_fa_len_circular__41394_42107.
- Prenol-45n teichoic acid + Peptidoglycan polymer (n-1 subunits) <-> H+ + Undecaprenylphosphate + glycerol teichoic acid (n=45), linked, unsubstituted in the cytosol. Teichoic acid (unsubstituted) export (EC 7.5.2.4, 3.6.3.40), encoded by Cecum_out_p_ctg_gfa_seq_fa_len_circular__41394_42107.
- UDP-N-acetylglucosamine + Undecaprenylphosphate <-> UMP + Undecaprenyl diphospho N-acetyl-glucosamine in the cytosol. UDP-N-acetyl-D-glucosamine:undecaprenyl-phosphate N-acetyl-D-glucosamine phosphotransferase (EC 2.7.8.33), encoded by Cecum_out_p_ctg_gfa_seq_fa_len_circular__1074875_1075723.
- Peptidoglycan polymer (n-1 subunits) + Prenol-45n teichoic acid-glucose substituted <-> H+ + Undecaprenylphosphate + glycerol teichoic acid (n=45), linked, glucose substituted in the cytosol. Teichoic acid (glucose substituted) export (EC 7.5.2.4, 3.6.3.40), encoded by Cecum_out_p_ctg_gfa_seq_fa_len_circular__41394_42107.
- Peptidoglycan polymer (n-1 subunits) + Prenol-45n teichoic acid-alanine substituted <-> H+ + Undecaprenylphosphate + glycerol teichoic acid (n=45), linked, D-ala substituted in the cytosol. Teichoic acid (D-alanine substituted) export (EC 7.5.2.4, 3.6.3.40), encoded by Cecum_out_p_ctg_gfa_seq_fa_len_circular__41394_42107.

Genes: Cecum_out_p_ctg_gfa_seq_fa_len_circular__271042_272784, Cecum_out_p_ctg_gfa_seq_fa_len_circular__41394_42107, Cecum_out_p_ctg_gfa_seq_fa_len_circular__1074875_1075723